AGORA2 Bacillus atrophaeus 1013 1: Miscellaneous
Organism: Bacillus atrophaeus 1013 1
18 reactions and 42 genes.

1. alpha-amino acid:NADP+ oxidoreductase (deaminating) (AAMNAOR)
   alpha-Amino acid + Water + Nicotinamide adenine dinucleotide phosphate <-> 2-Oxocarboxylate + Nicotinamide adenine dinucleotide phosphate - reduced + Ammonium  (cytosol)
   Genes: WP_003325501.1 or BATR131_RS09355

2. L-amino-aicd:NAD+ oxidoreductase (deaminating) (LAAOR)
   Water + L-2-Amino acid + Nicotinamide adenine dinucleotide <-> 2-Oxocarboxylate + Nicotinamide adenine dinucleotide - reduced + Ammonium  (cytosol)
   Genes: WP_003325501.1 or BATR131_RS09355

3. D-Amino acid:pyruvate aminotransferase (PYRAT)
   D-Amino acid + proton + Pyruvate <-> 2-Oxocarboxylate + D-alanine  (cytosol)
   Genes: WP_003327785.1

4. ADP:alpha-D-aldose-1-phosphate adenylyltransferase (AAPAT)
   ADP + beta-L-Aldose 1-phosphate <-> ADP-aldose + hydrogenphosphate  (cytosol)
   Genes: WP_003329011.1 or WP_003327643.1

5. Amide hydrolase (AMDH)
   Amide + Water <-> R total + Ammonium  (cytosol)
   Genes: (WP_003325747.1 or BATR131_RS05555 or BATR131_RS17120 or WP_003329038.1) or BATR131_RS11745 or (WP_003327891.1 or BATR131_RS15605)

6. cyclic 2,3-diphosphoglycerate synthase (CSDPGS)
   2,3-bisphosphonato-D-glycerate(5-) + ATP + proton <-> ADP + Cyclic 2,3-bisphospho-D-glycerate + hydrogenphosphate  (cytosol)
   Genes: BATR131_RS20040 or ispF [WP_003328312.1]

7. D-Glyceraldehyde 3-phosphate phosphatase (GLYALDPP)
   L-arginine + Glyceraldehyde 3-phosphate <-> proton + L-N2-(2-Carboxyethyl)arginine + hydrogenphosphate  (cytosol)
   Genes: BATR131_RS12945 or AAHT65_RS04425 [WP_003326527.1] or murA [WP_003326563.1] or BATR131_RS13115

8. Carboxylic Acid Dissociation (H2CO3D), EC 4.2.1.1
   Carbon dioxide + Water <-> proton + Bicarbonate  (cytosol)
   Genes: WP_003326806.1 or BATR131_RS01035 or BATR131_RS16485 or WP_003324937.1

9. Peptidylproline Cis-Trans-Isomerase (HMR_9492), EC 5.2.1.8
   Peptidylproline-(Omega=0) <-> Peptidylproline-(Omega=180)  (cytosol)
   Genes: WP_034718191.1

10. Peptide-L-Aspartate, 2-Oxoglutarate:Oxygen Oxidoreductase (3-Hydroxylating) (HMR_9532), EC 1.14.11.16
   Peptide-L-Aspartate + 2-Oxoglutarate + O2 -> Peptide-3-Hydroxy-L-Aspartate + Carbon dioxide + Succinate  (cytosol)
   Genes: WP_004430374.1

11. alcohol:NAD+ oxidoreductase (OHNADOR)
   2-Hydroxymethylnaphthalene + Nicotinamide adenine dinucleotide <-> 2-Naphthaldehyde + proton + Nicotinamide adenine dinucleotide - reduced  (cytosol)
   Genes: WP_003327856.1 or WP_003327930.1 or WP_003326009.1 or BATR131_RS18185 or WP_003327219.1

12. alcohol:NAD+ oxidoreductase (OHOR)
   1-Hydroxymethylnaphthalene + Nicotinamide adenine dinucleotide <-> 1-Naphthaldehyde + proton + Nicotinamide adenine dinucleotide - reduced  (cytosol)
   Genes: WP_003327219.1 or BATR131_RS18185 or WP_003326009.1 or WP_003327930.1 or WP_003327856.1

13. primary_alcohol:NAD+ oxidoreductase (POHNADOR)
   Primary alcohol + Nicotinamide adenine dinucleotide <-> Aldehyde + proton + Nicotinamide adenine dinucleotide - reduced  (cytosol)
   Genes: WP_003327856.1 or WP_003327930.1 or WP_003326009.1 or BATR131_RS18185 or WP_003327219.1

14. [Acetyl-CoA carboxylase] phosphate phosphohydrolase (PPH)
   [Acetyl-CoA carboxylase] phosphate + Water <-> [Acetyl-CoA carboxylase] + proton + hydrogenphosphate  (cytosol)
   Genes: WP_004430470.1 or WP_003326545.1

15. Peroxidase (Multiple Substrates) (PRDX), EC 1.11.1.21, 1.11.1.6, 1.11.1.7
   Hydrogen peroxide + methanol -> formaldehyde + 2 Water  (cytosol)
   Genes: (AAHT65_RS19515 [WP_003325485.1] or BATR131_RS12215 or BATR131_RS00690 or BATR131_RS11965 or WP_013390447.1 or WP_003326343.1) or WP_003325989.1

16. Secondary_alcohol:NAD+ oxidoreductase (SOHOR)
   Secondary alcohol + Nicotinamide adenine dinucleotide <-> proton + Ketone + Nicotinamide adenine dinucleotide - reduced  (cytosol)
   Genes: BATR131_RS18185 or WP_003327219.1 or WP_003326009.1 or WP_003327856.1 or WP_003327930.1

17. CTP:D-Tagatose 6-Phosphate 1-Phosphotransferase (r0610)
   D-tagatofuranose 6-phosphate(2-) + CTP <-> D-tagatofuranose 1,6-bisphosphate(4-) + CDP + proton  (cytosol)
   Genes: BATR131_RS09975 or WP_003328098.1 or BATR131_RS10855 or BATR131_RS10860

18. ITP:D-Tagatose 6-Phosphate 1-Phosphotransferase (r0611)
   D-tagatofuranose 6-phosphate(2-) + ITP(3-) <-> D-tagatofuranose 1,6-bisphosphate(4-) + proton + IDP(3-)  (cytosol)
   Genes: BATR131_RS10855 or BATR131_RS10860 or WP_003328098.1 or BATR131_RS09975